One subsystem of Bacteroides sp. 1_1_6 (cgj-tang/MAMBO_MCMC_run), a genome-scale metabolic model of Bacteroides sp.: 10 reactions and 18 genes.
The model file names no subsystems; reactions are grouped by the subsystem or pathway that their identifiers have in BiGG, VMH, KEGG or MetaCyc, so a group may be only a fragment of its pathway.

1. Alanine dehydrogenase (EC 1.4.1.1)
   L-alanine + H2O + NAD+ <-> H+ + NADH + Ammonium + pyruvate  (cytosol)
   Genes: 0000000.0.peg.4731

2. alanine racemase, EC 5.1.1.1
   L-alanine <-> D-alanine  (cytosol)
   Genes: 469586.3.peg.2310

3. D-alanine--D-alanine ligase (EC 6.3.2.4)
   2 D-alanine + ATP -> ADP + D-Alanyl-D-alanine + H+ + phosphate  (cytosol)
   Genes: 0000000.0.peg.3511

4. argininosuccinate synthase, reversible, EC 6.3.4.5
   L-aspartate(1-) + ATP + L-citrulline <-> AMP + N(omega)-(L-Arginino)succinate + H+ + Diphosphate  (cytosol)
   Genes: 469586.3.peg.3558

5. asparagine synthase (glutamine-hydrolysing), EC 6.3.5.4
   L-aspartate(1-) + ATP + L-glutamine + H2O -> AMP + L-asparagine + L-glutamate(1-) + H+ + Diphosphate  (cytosol)
   Genes: 469586.3.peg.994

6. L-Asparagine amidohydrolase Alanine and aspartate metabolism / Cyanoamino acid metabolism / Nitrogen metabolism EC:3.5.1.1 EC:3.5.1.38
   L-asparagine + H2O -> L-aspartate(1-) + Ammonium  (cytosol)
   Genes: 469586.3.peg.1026 or 469586.3.peg.1605 or 469586.3.peg.4371

7. asparagine synthetase, EC 6.3.1.1
   L-aspartate(1-) + ATP + Ammonium -> AMP + L-asparagine + H+ + Diphosphate  (cytosol)
   Genes: 469586.3.peg.2895

8. L-aspartate oxidase, EC 1.4.3.16
   L-aspartate(1-) + H2O + O2 -> Hydrogen peroxide + Ammonium + Oxaloacetate  (cytosol)
   Genes: 0000000.0.peg.1912

9. aspartate transaminase, EC 2.6.1.1
   2-Oxoglutarate + L-aspartate(1-) <-> L-glutamate(1-) + Oxaloacetate  (cytosol)
   Genes: 469586.3.peg.1645 or 469586.3.peg.2489 or 469586.3.peg.3518 or 469586.3.peg.4383 or 469586.3.peg.4524

10. L-aspartase, EC 4.3.1.1
   L-aspartate(1-) -> Fumarate + Ammonium  (cytosol)
   Genes: 469586.3.peg.1650 or 469586.3.peg.4370 or 469586.3.peg.4413

Genes: 0000000.0.peg.3511, 0000000.0.peg.4731, 469586.3.peg.2310, 469586.3.peg.3558, 469586.3.peg.994, 469586.3.peg.2895, 0000000.0.peg.1912, 469586.3.peg.1650, 469586.3.peg.4370, 469586.3.peg.4413, 469586.3.peg.1645, 469586.3.peg.2489, 469586.3.peg.3518, 469586.3.peg.4383, 469586.3.peg.4524, 469586.3.peg.1026, 469586.3.peg.1605, 469586.3.peg.4371

Subsystem: Alanine and Aspartate Metabolism